1196160.3 (emmamglass/PATHGENN): One carbon pool by folate
Organism: Listeria monocytogenes serotype 4b str. 81-0592
15 reactions and 14 genes.
The model file names no subsystems; reactions are grouped by the subsystem or pathway that their identifiers have in BiGG, VMH, KEGG or MetaCyc, so a group may be only a fragment of its pathway.
The model names genes by KEGG entries, such as lmf:LMOf2365_1353. These are probably homologs, not this organism's own genes.

- 5-Formyltetrahydrofolate + ATP -> 5-10-Methenyltetrahydrofolate + ADP + Phosphate in the cytosol. 5-Formyltetrahydrofolate Cyclo-Ligase (EC 6.3.3.2), encoded by lmf:LMOf2365_1353 or rum:CK1_06990 or lki:LKI_09915.
- 2 H+ + Tetrahydrofolate + N-Formyl-GAR <-> GAR + H2O + 5-10-Methenyltetrahydrofolate in the cytosol. N2-Formyl-N1-(5-phospho-D-ribosyl)glycinamide formyltransferase (EC 2.1.2.2), encoded by lmf:LMOf2365_1791.
- H+ + 10-Formyltetrahydrofolate <-> H2O + 5-10-Methenyltetrahydrofolate in the cytosol. Methenyltetrahydrofolate Cyclohydrolase (EC 3.5.4.9), encoded by lmf:LMOf2365_1377 or pbk:Back11_04660.
- NADPH + 5-10-Methenyltetrahydrofolate <-> NADP + 5-10-Methylenetetrahydrofolate in the cytosol. Methylenetetrahydrofolate Dehydrogenase (Nadp+) (EC 1.5.1.5), encoded by lmf:LMOf2365_1377 or pbk:Back11_04660.
- NADH + H+ + 5-10-Methylenetetrahydrofolate <-> NAD + 5-Methyltetrahydrofolate in the cytosol. 5-Methyltetrahydrofolate:Nad+ Oxidoreductase (EC 1.5.1.20), encoded by bbar:RHAL1_02630.
- NADPH + H+ + 5-10-Methylenetetrahydrofolate <-> NADP + 5-Methyltetrahydrofolate in the cytosol. 5,10-methylenetetrahydrofolate reductase (FADH)-(NADP) (EC 1.5.1.20), encoded by bbar:RHAL1_02630.
- H+ + 5-Formyltetrahydrofolate -> H2O + 5-10-Methenyltetrahydrofolate in the cytosol. RXN-6321 (EC 2.1.2.10), encoded by lmf:LMOf2365_1365.
- ATP + Formate + Tetrahydrofolate <-> 10-Formyltetrahydrofolate + ADP + Phosphate in the cytosol. Formate--Tetrahydrofolate Ligase (EC 6.3.4.3), encoded by lmf:LMOf2365_1906 or asac:ATHSA_0965.
- L-Methionyl-tRNA + 10-Formyltetrahydrofolate <-> N-Formylmethionyl-tRNA + H+ + Tetrahydrofolate in the cytosol. 10-Formyltetrahydrofolate:L-methionyl-tRNA N-formyltransferase (EC 2.1.2.9), encoded by lmf:LMOf2365_1851 or eat:EAT1b_2867.
- Folate + 2 NADPH + 2 H+ <-> 2 NADP + Tetrahydrofolate in the cytosol. 5,6,7,8-Tetrahydrofolate:Nadp+ Oxidoreductase (EC 1.5.1.3), encoded by tpt:Tpet_1150 or lmf:LMOf2365_1903.
- NADP + Tetrahydrofolate <-> NADPH + H+ + Dihydrofolate in the cytosol. 5,6,7,8-tetrahydrofolate:NADP+ oxidoreductase (EC 1.5.1.3), encoded by tpt:Tpet_1150 or lmf:LMOf2365_1903.
- NAD + Dihydrofolate <-> NADH + H+ + Folate in the cytosol. Dihydrofolate:NAD+ oxidoreductase (EC 1.5.1.3), encoded by tpt:Tpet_1150 or lmf:LMOf2365_1903.
- 2 NAD + Tetrahydrofolate <-> 2 NADH + 2 H+ + Folate in the cytosol. 5,6,7,8-Tetrahydrofolate:NAD+ oxidoreductase (EC 1.5.1.3), encoded by tpt:Tpet_1150 or lmf:LMOf2365_1903.
- NADP + Dihydrofolate <-> NADPH + H+ + Folate in the cytosol. Dihydrofolate:NADP+ oxidoreductase (EC 1.5.1.3), encoded by tpt:Tpet_1150 or lmf:LMOf2365_1903.
- NADH + H+ + Dihydrofolate <-> NAD + Tetrahydrofolate in the cytosol. 5,6,7,8-Tetrahydrofolate:NAD+ oxidoreductase (EC 1.5.1.3), encoded by tpt:Tpet_1150 or lmf:LMOf2365_1903.

Genes: lmf:LMOf2365_1906, asac:ATHSA_0965, tpt:Tpet_1150, lmf:LMOf2365_1903, lmf:LMOf2365_1353, rum:CK1_06990, lki:LKI_09915, lmf:LMOf2365_1851, eat:EAT1b_2867, lmf:LMOf2365_1791, lmf:LMOf2365_1365, bbar:RHAL1_02630, lmf:LMOf2365_1377, pbk:Back11_04660